Fructose and mannose metabolism in Mahella australiensis (strain DSM 15567 / CIP 107919 / 50-1 BON)
Subsystem of Path2Models BMID000000141131, a genome-scale metabolic model of Mahella australiensis (strain DSM 15567 / CIP 107919 / 50-1 BON). It holds 22 reactions and 37 genes.
The model assigns no subsystems; reactions are grouped by the KEGG pathway of their KEGG reaction, so a group may be only a fragment of its pathway. Arrows are two-way because the pipeline did not curate directions.

- D-fructofuranose 1,6-bisphosphate(4-) <-> D-glyceraldehyde 3-phosphate + glycerone phosphate in the intracellular. D-fructose-1,6-bisphosphate D-glyceraldehyde-3-phosphate-lyase (glycerone-phosphate-forming) (EC 4.1.2.13), encoded by Mahau_0254 or Mahau_0823 or Mahau_1377 or MetaCyc_GH33_256_MONOMER or MetaCyc_GH33_1715_MONOMER.
- glycerone phosphate <-> D-glyceraldehyde 3-phosphate in the intracellular. D-glyceraldehyde-3-phosphate aldose-ketose-isomerase (EC 5.3.1.1), encoded by Mahau_1479 or MetaCyc_GH33_1517_MONOMER.
- D-glyceraldehyde + glycerone phosphate <-> D-fructofuranose 1-phosphate(2-) in the intracellular. D-Fructose 1-phosphate D-glyceraldehyde-3-phosphate-lyase (EC 4.1.2.13), encoded by Mahau_0254 or Mahau_0823 or Mahau_1377 or MetaCyc_GH33_256_MONOMER or MetaCyc_GH33_1715_MONOMER.
- H(+) + D-fructofuranose 1,6-bisphosphate(4-) + ADP <-> ATP + D-fructofuranose 1-phosphate(2-) in the intracellular. ATP:D-fructose-1-phosphate 6-phosphotransferase (EC 2.7.1.56), encoded by Mahau_2716 or MetaCyc_GH33_1713_MONOMER or MetaCyc_GH33_2771_MONOMER.
- (S)-lactaldehyde + glycerone phosphate <-> L-fuculose 1-phosphate(2-) in the intracellular. L-Fuculose-1-phosphate lactaldehyde-lyase (EC 4.1.2.17), encoded by Mahau_1416 or Mahau_1872 or MetaCyc_GH33_1918_MONOMER.
- H(+) + L-fuculose 1-phosphate(2-) + ADP <-> L-fuculose + ATP in the intracellular. ATP:L-fuculose 1-phosphotransferase (EC 2.7.1.51), encoded by MetaCyc_GH33_1415_MONOMER.
- L-fuculose <-> L-fucose in the intracellular. L-fucose aldose-ketose-isomerase (EC 5.3.1.25, 5.3.1.3), encoded by Mahau_0380 or MetaCyc_GH33_2753_MONOMER.
- (S)-lactaldehyde + glycerone phosphate <-> L-rhamnulose 1-phosphate(2-) in the intracellular. L-Rhamnulose-1-phosphate lactaldehyde-lyase (EC 4.1.2.19), no gene assigned.
- H(+) + L-rhamnulose 1-phosphate(2-) + ADP <-> L-rhamnulose + ATP in the intracellular. ATP:L-rhamnulose 1-phosphotransferase (EC 2.7.1.5), encoded by Mahau_1220 or MetaCyc_GH33_1256_MONOMER.
- L-rhamnulose <-> L-rhamnopyranose in the intracellular. L-Rhamnose ketol-isomerase (EC 5.3.1.14), encoded by MetaCyc_GH33_1224_MONOMER.
- L-rhamnofuranose <-> L-rhamnopyranose in the intracellular. R02438, no gene assigned.
- H(+) + D-fructofuranose 1,6-bisphosphate(4-) + ADP <-> ATP + beta-D-fructofuranose 6-phosphate(2-) in the intracellular. ATP:D-fructose-6-phosphate 1-phosphotransferase (EC 2.7.1.11), encoded by Mahau_1865 or Mahau_2254 or MetaCyc_GH33_1911_MONOMER or MetaCyc_GH33_2304_MONOMER.
- H(+) + ADP + beta-D-fructofuranose 6-phosphate(2-) <-> beta-D-fructofuranose + ATP in the intracellular. ATP:D-fructose 6-phosphotransferase (EC 2.7.1.1, 2.7.1.4), encoded by Mahau_1880 or MetaCyc_GH33_1926_MONOMER.
- H(+) + NADH(2-) + beta-D-fructofuranose <-> D-glucitol + NAD(+) in the intracellular. D-Glucitol:NAD+ 2-oxidoreductase (EC 1.1.1.12, 1.1.1.14, 1.1.1.15, 1.1.1.9), encoded by Mahau_1182 or Mahau_2299.
- beta-D-fructofuranose 6-phosphate(2-) <-> D-mannopyranose 6-phosphate(2-) in the intracellular. D-mannose-6-phosphate aldose-ketose-isomerase (EC 5.3.1.8), encoded by Mahau_1672 or Mahau_1836 or MetaCyc_GH33_1714_MONOMER or MetaCyc_GH33_1882_MONOMER.
- alpha-D-mannose 1-phosphate(2-) <-> D-mannopyranose 6-phosphate(2-) in the intracellular. D-mannose 6-phosphate 1,6-phosphomutase (EC 5.4.2.8), encoded by Mahau_1369 or MetaCyc_GH33_1406_MONOMER.
- H2O + D-fructofuranose 1,6-bisphosphate(4-) <-> beta-D-fructofuranose 6-phosphate(2-) + phosphate in the intracellular. D-Fructose-1,6-bisphosphate 1-phosphohydrolase (EC 3.1.3.11), encoded by Mahau_1865 or Mahau_2254.
- H(+) + D-fructofuranose 1,6-bisphosphate(4-) + phosphate <-> diphosphate(3-) + beta-D-fructofuranose 6-phosphate(2-) in the intracellular. diphosphate:D-fructose-6-phosphate 1-phosphotransferase (EC 2.7.1.90), encoded by Mahau_1865 or Mahau_2254.
- H(+) + GTP + alpha-D-mannose 1-phosphate(2-) <-> diphosphate(3-) + GDP-alpha-D-mannose in the intracellular. GTP:alpha-D-mannose-1-phosphate guanylyltransferase (EC 2.7.7.13), encoded by Mahau_2339 or MetaCyc_GH33_2392_MONOMER.
- H(+) + GDP-alpha-D-mannose + phosphate <-> H(+) + GDP(2-) + alpha-D-mannose 1-phosphate(2-) in the intracellular. GDP:D-mannose-1-phosphate guanylyltransferase (EC 2.7.7.22), encoded by Mahau_2339 or MetaCyc_GH33_2392_MONOMER.
- H2O + 1,4-beta-D-Mannan <-> D-mannopyranose in the intracellular. beta-D-mannan hydrolases (EC 3.2.1.25, 3.2.1.78), encoded by Mahau_1112.
- H(+) + NADPH + L-sorbose 1-phosphate <-> D-glucitol 6-phosphate + NADP(+) in the intracellular. R03234 (EC 1.1.1.-), encoded by Mahau_0042.

Genes: Mahau_0254, Mahau_0823, Mahau_1377, MetaCyc_GH33_256_MONOMER, MetaCyc_GH33_1715_MONOMER, Mahau_1479, MetaCyc_GH33_1517_MONOMER, Mahau_1865, Mahau_2254, MetaCyc_GH33_1911_MONOMER, MetaCyc_GH33_2304_MONOMER, Mahau_1182, Mahau_2299, Mahau_1112, Mahau_1880, MetaCyc_GH33_1926_MONOMER, Mahau_1672, Mahau_1836, MetaCyc_GH33_1714_MONOMER, MetaCyc_GH33_1882_MONOMER, Mahau_1369, MetaCyc_GH33_1406_MONOMER, Mahau_2339, MetaCyc_GH33_2392_MONOMER, Mahau_2716, MetaCyc_GH33_1713_MONOMER, MetaCyc_GH33_2771_MONOMER, Mahau_1220, MetaCyc_GH33_1256_MONOMER, Mahau_1416, Mahau_1872, MetaCyc_GH33_1918_MONOMER, Mahau_0042, Mahau_0380, MetaCyc_GH33_2753_MONOMER, MetaCyc_GH33_1415_MONOMER, MetaCyc_GH33_1224_MONOMER